One subsystem of SRR9222242.asm1 (Gibbons-Lab/2021_microbiome_course_data), a genome-scale metabolic model of an organism or community that the file does not name: 5 reactions and 7 genes.
The model file names no subsystems; reactions are grouped by the subsystem or pathway that their identifiers have in BiGG, VMH, KEGG or MetaCyc, so a group may be only a fragment of its pathway.

1. CHOLD3
   Choline + NADP+ => Betaine aldehyde + H+ + NADPH  (cytosol)
   Genes: k141_36_3

2. Betaine-aldehyde dehydrogenase, EC 1.2.1.8
   Betaine aldehyde + H2O + NAD+ => Glycine betaine + 2 H+ + NADH  (cytosol)
   Genes: k141_113_24

3. Glycine-cleavage complex, EC 1.4.4.2
   Glycine + H+ + Lipoylprotein S2X => S Aminomethyldihydrolipoylprotein CH6NS2X + CO2  (cytosol)
   Genes: k141_107_210

4. 2-Oxobutanoate dehydrogenase, cytosolic
   2-Oxobutanoate + CoA + NAD+ => CO2 + NADH + Propanoyl-CoA  (cytosol)
   Genes: (k141_104_20 and k141_107_210 and k141_107_212) or (k141_104_20 and k141_107_212 and k141_112_65)

5. L-serine ammonia-lyase, EC 4.3.1.15, 4.3.1.17, 4.3.1.19
   L-Serine => H+ + Ammonia + Pyruvate  (cytosol)
   Genes: k141_79_15

Subsystem: Glycine, serine and threonine metabolism